AGORA2 Enterococcus faecium HF50106: Peptide metabolism
Organism: Enterococcus faecium HF50106
18 reactions and 3 genes.

reaction | equation | compartment | EC | gene rule | PMID
ALAASP1c: Hydrolysis of L-alanyl-L-aspartate | L-alanyl-L-aspartate + H2O ⇌ L-alanine + L-aspartate | cytosol | 3.4.11.23 | SS1_RS09470 or SS1_RS09235 or SS1_RS13650 | -
ALAGLN1c: Hydrolysis of L-alanyl-L-glutamine | L-alanyl-L-glutamine + H2O ⇌ L-alanine + L-glutamine | cytosol | 3.4.11.23 | SS1_RS09470 or SS1_RS09235 or SS1_RS13650 | -
ALAGLU1c: Hydrolysis of L-alanyl-L-glutamate | L-alanyl-L-glutamate + H2O ⇌ L-alanine + L-glutamate | cytosol | 3.4.11.23 | SS1_RS09470 or SS1_RS09235 or SS1_RS13650 | -
ALAGLY1c: Hydrolysis of L-alanylglycine | L-alanylglycine + H2O ⇌ L-alanine + Glycine | cytosol | 3.4.11.23 | SS1_RS09470 or SS1_RS09235 or SS1_RS13650 | -
ALAHIS1c: Hydrolysis of L-alanyl-L-histidine | L-alanyl-L-histidine + H2O ⇌ L-alanine + L-histidine | cytosol | 3.4.11.23 | SS1_RS09470 or SS1_RS09235 or SS1_RS13650 | -
ALALEU1c: Hydrolysis of L-alanyl-L-leucine | L-alanyl-L-leucine + H2O ⇌ L-alanine + L-leucine | cytosol | 3.4.11.23 | SS1_RS09470 or SS1_RS09235 or SS1_RS13650 | -
ALATHR1c: Hydrolysis of L-alanyl-L-threonine | L-alanyl-L-threonine + H2O ⇌ L-alanine + L-threonine | cytosol | 3.4.11.23 | SS1_RS09470 or SS1_RS09235 or SS1_RS13650 | -
METALA1c: Hydrolysis of L-methionyl-L-alanine | H2O + L-methionyl-L-alanine ⇌ L-alanine + L-methionine | cytosol | 3.4.11.23 | SS1_RS09470 or SS1_RS09235 or SS1_RS13650 | -
GLYMET1c: Hydrolysis of Glycyl-L-methionine | Glycyl-L-methionine + H2O ⇌ Glycine + L-methionine | cytosol | 3.4.11.23 | SS1_RS09470 or SS1_RS09235 or SS1_RS13650 | -
GLYASN1c: Hydrolysis of Glycyl-L-asparagine | Glycyl-L-asparagine + H2O ⇌ L-asparagine + Glycine | cytosol | 3.4.11.23 | SS1_RS09470 or SS1_RS09235 or SS1_RS13650 | -
GLYASP1c: Hydrolysis of Glycyl-L-aspartate | Glycyl-L-aspartate + H2O ⇌ L-aspartate + Glycine | cytosol | 3.4.11.23 | SS1_RS09470 or SS1_RS09235 or SS1_RS13650 | -
GLYGLN1c: Hydrolysis of Glycyl-L-glutamine | Glycyl-L-glutamine + H2O ⇌ L-glutamine + Glycine | cytosol | 3.4.11.23 | SS1_RS09470 or SS1_RS09235 or SS1_RS13650 | -
GLYGLU1c: Hydrolysis of Glycyl-L-glutamate | Glycyl-L-glutamate + H2O ⇌ L-glutamate + Glycine | cytosol | 3.4.11.23 | SS1_RS09470 or SS1_RS09235 or SS1_RS13650 | -
GLYLEUHYDROc: Hydrolysis of Glycylleucine | Glycylleucine + H2O ⇌ Glycine + L-leucine | cytosol | 3.4.11.2 | SS1_RS09470 or SS1_RS09235 or SS1_RS13650 | -
GLYPHEHYc: Hydrolysis of Glycylphenylalanine | Glycylphenylalanine + H2O ⇌ Glycine + L-phenylalanine | cytosol | 3.4.11.2 | SS1_RS09470 or SS1_RS09235 or SS1_RS13650 | -
GLYPROPRO1c: Hydrolysis of Prolylglycine | Glycylproline + H2O ⇌ Glycine + L-proline | cytosol | 3.4.13.18 | SS1_RS09470 or SS1_RS09235 or SS1_RS13650 | -
GLYTYR1c: Hydrolysis of Glycyl-L-tyrosine | Glycyl-L-tyrosine + H2O ⇌ Glycine + L-tyrosine | cytosol | 3.4.11.23 | SS1_RS09470 or SS1_RS09235 or SS1_RS13650 | -
AMPTASEGC: Gly-Cys aminopeptidase | Gly-Cys + H2O → L-cysteine + Glycine | cytosol | - | SS1_RS09470 or SS1_RS09235 or SS1_RS13650 | -

Genes: SS1_RS09470, SS1_RS09235, SS1_RS13650